A KEGG organism pathway
Organism: Escherichia coli O78:H11:K80 H10407 (ETEC) (Prokaryotes > Bacteria > Enterobacteria > Escherichia)
Genes are placed on KEGG's reference pathway by orthology. The organism may not use every step.

## Genes
ETEC_3431: polyribonucleotide nucleotidyltransferase [K00962; EC 2.7.7.8]
ETEC_1896: crossover junction endodeoxyribonuclease [K01159; EC 3.1.21.10]
ETEC_4362: replicative DNA helicase [K02314; EC 5.6.2.3]
ETEC_4663: DNA replication protein DnaC [K02315]
ETEC_3337: DNA primase [K02316; EC 2.7.7.101]
dnaT (ETEC_2651): DNA replication protein DnaT [K02317]
ETEC_4664: DNA replication protein DnaT [K02317]
ETEC_4133: DNA polymerase I [K02335; EC 2.7.7.7]
ETEC_0179: DNA polymerase III alpha subunit [K02337; EC 2.7.7.7]
ETEC_3991: DNA polymerase III beta-subunit [K02338; EC 2.7.7.7]
ETEC_4605: DNA polymerase III, chi subunit [K02339; EC 2.7.7.7]
ETEC_0668: DNA polymerase III, delta subunit [K02340; EC 2.7.7.7]
ETEC_1164: DNA polymerase III, delta' subunit [K02341; EC 2.7.7.7]
ETEC_0205: DNA polymerase III epsilon subunit [K02342; EC 2.7.7.7]
ETEC_0522: DNA polymerase III subunits gamma and tau [K02343; EC 2.7.7.7]
ETEC_4672: DNA polymerase III, psi subunit [K02344; EC 2.7.7.7]
ETEC_1875: DNA polymerase III, theta subunit [K02345; EC 2.7.7.7]
ETEC_4547: primosomal replication protein N [K02686]
ETEC_1795: DNA topoisomerase III [K03169; EC 5.6.2.1]
ETEC_0449: DNA repair protein SbcC/Rad50 [K03546]
ETEC_0450: DNA repair protein SbcD/Mre11 [K03547]
ETEC_1894: holliday junction DNA helicase RuvA [K03550]
ETEC_1893: holliday junction ATP-dependent DNA helicase [K03551; EC 5.6.2.4]
ETEC_2890: recombination protein RecA [K03553]
ETEC_2889: regulatory protein [K03565]
ETEC_3006: exodeoxyribonuclease V alpha subunit [K03581; EC 3.1.11.5]
ETEC_3007: exodeoxyribonuclease V beta subunit [K03582; EC 3.1.11.5]
ETEC_3009: exodeoxyribonuclease V gamma subunit [K03583; EC 3.1.11.5]
ETEC_2778: DNA repair protein RecO (recombination protein O) [K03584]
ETEC_3990: DNA replication and repair protein RecF [K03629]
ETEC_2822: DNA repair protein RecN (Recombination protein N) [K03631]
ETEC_4100: ATP-dependent DNA helicase [K03654; EC 5.6.2.4]
ETEC_3893: ATP-dependent DNA helicase [K03655; EC 5.6.2.4]
ETEC_4092: DNA helicase II [K03657; EC 5.6.2.4]
ETEC_4204: primosomal protein replication factor [K04066; EC 5.6.2.4]
ETEC_0519: primosomal replication protein N'' [K04067]
ETEC_0524: recombination protein RecR [K06187]
ETEC_3085: single-stranded-DNA-specific exonuclease [K07462; EC 3.1.-.-]

The pathway described above: Homologous recombination - Escherichia coli O78:H11:K80 H10407 (ETEC)
KEGG pathway elh03440
Class: Genetic Information Processing > Replication and repair
